One subsystem of Prokaryote_Universal (emmamglass/reconstructor), a genome-scale metabolic model of an organism or community that the file does not name: 9 reactions.
The model file names no subsystems; reactions are grouped by the subsystem or pathway that their identifiers have in BiGG, VMH, KEGG or MetaCyc, so a group may be only a fragment of its pathway.

1. RXN-7663, EC 2.5.1.-
   H+ + Geranylgeranyl diphosphate + Chlorophyllide <=> PPi + GG-chl a  (cytosol)

2. RXN-7664, EC 1.3.1.-
   NADPH + H+ + GG-chl a <=> NADP + dihydroGG-chl a  (cytosol)

3. RXN-7664, EC 1.3.1.-
   NADPH + H+ + GG-chl a <=> NADP + dihydroGG-chl a  (cytosol)

4. RXN-7665, EC 1.3.1.-
   NADPH + H+ + dihydroGG-chl a <=> NADP + tetrahydroGG-chl a  (cytosol)

5. RXN-7665, EC 1.3.1.-
   NADPH + H+ + dihydroGG-chl a <=> NADP + tetrahydroGG-chl a  (cytosol)

6. RXN-7666, EC 1.3.1.-
   NADPH + H+ + tetrahydroGG-chl a <=> NADP + Chlorophyll a  (cytosol)

7. RXN-7666, EC 1.3.1.-
   NADPH + H+ + tetrahydroGG-chl a <=> NADP + Chlorophyll a  (cytosol)

8. RXN-7663, EC 2.5.1.-
   H+ + Geranylgeranyl diphosphate + Chlorophyllide <=> PPi + GG-chl a  (cytosol)

9. RXN-7663, EC 2.5.1.-
   H+ + Geranylgeranyl diphosphate + Chlorophyllide <=> PPi + GG-chl a  (cytosol)

Subsystem: chlorophyll a biosynthesis II